Carbon fixation in photosynthetic organisms - Lysobacter antibioticus 76
KEGG pathway lab00710
Organism: Lysobacter antibioticus 76 (Prokaryotes > Bacteria > other Gammaproteobacteria > Lysobacter)
Derived from the reference map by orthology, which does not show that the pathway is active here.
Class: Metabolism > Energy metabolism

[CAM (Crassulacean acid metabolism), dark (module M00168, complete in this genome)]
Step 1: Phosphoenolpyruvate + CO2 => Oxaloacetate. Orthophosphate + Oxaloacetate <=> H2O + Phosphoenolpyruvate + CO2 (R00345, EC 4.1.1.31). Catalysed by phosphoenolpyruvate carboxylase: LA76x_4543.
Step 2: Oxaloacetate => (S)-Malate. (S)-Malate + NAD+ <=> Oxaloacetate + NADH + H+ (R00342, EC 1.1.1.37). Catalysed by malate dehydrogenase: mdh (LA76x_3888).

[Reductive pentose phosphate cycle (Calvin cycle) (module M00165, partly present)]
Step 1: CO2 + D-Ribulose 1,5-bisphosphate => 3-Phospho-D-glycerate. Reaction R00024. No gene is listed for this step.
Step 2: 3-Phospho-D-glycerate => 3-Phospho-D-glyceroyl phosphate. ATP + 3-Phospho-D-glycerate <=> ADP + 3-Phospho-D-glyceroyl phosphate (R01512, EC 2.7.2.3). Catalysed by phosphoglycerate kinase: pgk (LA76x_4111).
Step 3: 3-Phospho-D-glyceroyl phosphate => D-Glyceraldehyde 3-phosphate. D-Glyceraldehyde 3-phosphate + Orthophosphate + NAD+ <=> 3-Phospho-D-glyceroyl phosphate + NADH + H+ (R01061, EC 1.2.1.12). Catalysed by glyceraldehyde 3-phosphate dehydrogenase (phosphorylating): gap (LA76x_4130).
Step 4: D-Glyceraldehyde 3-phosphate <=> Glycerone phosphate (R01015, EC 5.3.1.1). Catalysed by triosephosphate isomerase (TIM): tpiA (LA76x_2989).
Step 5: D-Glyceraldehyde 3-phosphate + Glycerone phosphate => D-Fructose 1,6-bisphosphate. D-Fructose 1,6-bisphosphate <=> Glycerone phosphate + D-Glyceraldehyde 3-phosphate (R01068, EC 4.1.2.13). Catalysed by fructose-bisphosphate aldolase, class I: fbab (LA76x_1368).
Step 6: D-Fructose 1,6-bisphosphate => D-Fructose 6-phosphate. D-Fructose 1,6-bisphosphate + H2O <=> D-Fructose 6-phosphate + Orthophosphate (R00762, EC 3.1.3.11). Catalysed by fructose-1,6-bisphosphatase I: LA76x_0032.
Step 7: D-Fructose 6-phosphate + D-Glyceraldehyde 3-phosphate <=> D-Erythrose 4-phosphate + D-Xylulose 5-phosphate (R01067, EC 2.2.1.1). Catalysed by transketolase: tkt (LA76x_4143).
Step 8: D-Erythrose 4-phosphate + Glycerone phosphate => Sedoheptulose 1,7-bisphosphate. Sedoheptulose 1,7-bisphosphate <=> Glycerone phosphate + D-Erythrose 4-phosphate (R01829, EC 4.1.2.13). Catalysed by fructose-bisphosphate aldolase, class I: fbab.
Step 9: From the product of step 7: D-Erythrose 4-phosphate + D-Fructose 6-phosphate => Sedoheptulose 7-phosphate + D-Glyceraldehyde 3-phosphate. Sedoheptulose 7-phosphate + D-Glyceraldehyde 3-phosphate <=> D-Erythrose 4-phosphate + D-Fructose 6-phosphate (R08575, EC 2.2.1.2). Catalysed by transaldolase: tal (LA76x_0338).
Step 10: From the product of step 8: Sedoheptulose 1,7-bisphosphate => Sedoheptulose 7-phosphate. Reaction R01845. No gene is listed for this step.
Step 11: Sedoheptulose 7-phosphate + D-Glyceraldehyde 3-phosphate <=> D-Ribose 5-phosphate + D-Xylulose 5-phosphate (R01641, EC 2.2.1.1). Catalysed by transketolase: tkt.
Step 12: D-Ribose 5-phosphate <=> D-Ribulose 5-phosphate (R01056, EC 5.3.1.6). Catalysed by ribose 5-phosphate isomerase A: rpiA (LA76x_4196).
Step 13: From the product of step 11: D-Xylulose 5-phosphate => D-Ribulose 5-phosphate. D-Ribulose 5-phosphate <=> D-Xylulose 5-phosphate (R01529, EC 5.1.3.1). Catalysed by ribulose-phosphate 3-epimerase: rpe (LA76x_1031).
Step 14: D-Ribulose 5-phosphate => D-Ribulose 1,5-bisphosphate. Reaction R01523. No gene is listed for this step.

[Further reactions]
* (S)-Malate <=> Pyruvate + CO2. (S)-Malate + NADP+ <=> Pyruvate + CO2 + NADPH + H+ (R00216, EC 1.1.1.40). Catalysed by malate dehydrogenase (oxaloacetate-decarboxylating)(NADP+): LA76x_4510.

[Modules complete in this genome]
* CAM (Crassulacean acid metabolism), dark (M00168)
